Folate biosynthesis in Porphyromonas sp. HMSC065F10
Subsystem of 1739394.0 (lanl/friendlyNets), a genome-scale metabolic model of Porphyromonas sp. HMSC065F10. It holds 14 reactions and 11 genes.
The model file names no subsystems; reactions are grouped by the subsystem or pathway that their identifiers have in BiGG, VMH, KEGG or MetaCyc, so a group may be only a fragment of its pathway.

1. chorismate:L-glutamine aminotransferase (rxn01257_c0), EC 2.6.1.85
   L-Glutamine + Chorismate <-> L-Glutamate + ADC  (cytosol)
   Genes: WP_070466549.1

2. 7,8-dihydropteroate:L-glutamate ligase (ADP-forming) (rxn01603_c0), EC 6.3.2.12, 6.3.2.17
   ATP + L-Glutamate + Dihydropteroate -> ADP + Phosphate + H+ + Dihydrofolate  (cytosol)
   Genes: WP_070466674.1 and WP_070466674.1

3. Tetrahydrofolate:L-glutamate gamma-ligase (ADP-forming) (rxn00689_c0), EC 6.3.2.17
   ATP + L-Glutamate + Tetrahydrofolate -> THF-L-glutamate + ADP + Phosphate + H+  (cytosol)
   Genes: WP_070466674.1

4. 4-amino-4-deoxychorismate pyruvate-lyase (rxn03841_c0), EC 4.1.3.38
   ADC -> Pyruvate + H+ + ABEE  (cytosol)
   Genes: WP_070466551.1

5. 2-amino-4-hydroxy-6-hydroxymethyl-7,8-dihydropteridine-diphosphate:4-aminobenzoate 2-amino-4-hydroxydihydropteridine-6-methenyltransferase (rxn02201_c0), EC 2.5.1.15
   ABEE + 2-Amino-4-hydroxy-6-hydroxymethyl-7-8-dihydropteridinediphosphate -> PPi + H+ + Dihydropteroate  (cytosol)
   Genes: WP_070465883.1 or WP_070467446.1

6. 2-amino-4-hydroxy-6-hydroxymethyl-7,8-dihydropteridine:4-aminobenzoate 2-amino-4-hydroxydihydropteridine-6-methenyltransferase (rxn02200_c0), EC 2.5.1.15
   ABEE + 6-hydroxymethyl dihydropterin <-> H2O + Dihydropteroate  (cytosol)
   Genes: WP_070465883.1 or WP_070467446.1

7. GTP 8,9-hydrolase (rxn00302_c0), EC 3.5.4.16
   H2O + GTP -> Formamidopyrimidine nucleoside triphosphate  (cytosol)
   Genes: WP_246825309.1

8. formamidopyrimidine nucleoside triphosphate amidohydrolase (rxn03419_c0), EC 3.5.4.16
   Formamidopyrimidine nucleoside triphosphate + H2O <-> 2,5-Diaminopyrimidine nucleoside triphosphate + Formate + H+  (cytosol)
   Genes: WP_246825309.1

9. 2,5-Diaminopyrimidine nucleoside triphosphate mutase (rxn03421_c0), EC 3.5.4.16
   2,5-Diaminopyrimidine nucleoside triphosphate <-> 2,5-Diamino-6-(5'-triphosphoryl-3',4'-trihydroxy-2'-oxopentyl)- amino-4-oxopyrimidine  (cytosol)
   Genes: WP_246825309.1

10. 2-Amino-4-hydroxy-6-(erythro-1,2,3-trihydroxypropyl) dihydropteridine triphosphate hydrolase (rxn03174_c0), EC 3.5.4.16
   2,5-Diamino-6-(5'-triphosphoryl-3',4'-trihydroxy-2'-oxopentyl)- amino-4-oxopyrimidine -> 7,8-Dihydroneopterin 3'-triphosphate + H2O  (cytosol)
   Genes: WP_070464081.1 or WP_246825309.1

11. 2-Amino-4-hydroxy-6-(erythro-1,2,3-trihydroxypropyl) dihydropteridine triphosphate phosphohydrolase (alkaline optimum) (rxn03167_c0), EC 3.1.3.1
   3 H2O + 7,8-Dihydroneopterin 3'-triphosphate -> 3 Phosphate + 3 H+ + Dihydroneopterin  (cytosol)
   Genes: WP_070463822.1 or WP_070467229.1

12. 2-amino-4-hydroxy-6-(D-erythro-1,2,3-trihydroxypropyl)-7,8-dihydropteridine glycolaldehyde-lyase (rxn02504_c0), EC 4.1.2.25
   Dihydroneopterin <-> Glycolaldehyde + 6-hydroxymethyl dihydropterin  (cytosol)
   Genes: WP_070464526.1

13. ATP:2-amino-4-hydroxy-6-hydroxymethyl-7,8-dihydropteridine 6'-pyrophosphotransferase (rxn02503_c0), EC 2.7.6.3
   ATP + 6-hydroxymethyl dihydropterin -> AMP + H+ + 2-Amino-4-hydroxy-6-hydroxymethyl-7-8-dihydropteridinediphosphate  (cytosol)
   Genes: WP_070467446.1

14. 7-aminomethyl-7-carbaguanine:NADP+ oxidoreductase (rxn07436_c0), EC 1.7.1.13
   Base Q + 2 NADP <-> 7-Cyano-7-deazaguanine + 2 NADPH + 3 H+  (cytosol)
   Genes: WP_070464275.1

Genes: WP_070465883.1, WP_070467446.1, WP_070464526.1, WP_070464081.1, WP_246825309.1, WP_070463822.1, WP_070467229.1, WP_070466551.1, WP_070466549.1, WP_070466674.1, WP_070464275.1